One subsystem of AGORA2 Acinetobacter johnsonii SH046, a genome-scale metabolic model of Acinetobacter johnsonii SH046, version 2.01: 10 reactions and 18 genes.

1. Carbamoyl-Phosphate Synthase (Glutamine-Hydrolysing), EC 6.3.5.5
   2 ATP + L-glutamine + H2O + Bicarbonate → 2 ADP + Carbamoyl phosphate + L-glutamate + 2 H+ + phosphate  (cytosol)
   Genes: 575586.4.1103_1.peg or 575586.4.1104_4.peg

2. aspartate carbamoyltransferase, EC 2.1.3.2
   L-aspartate + Carbamoyl phosphate → N-Carbamoyl-L-aspartate + H+ + phosphate  (cytosol)
   Genes: 575586.4.1299_5.peg

3. Dihydroorotase, EC 3.5.2.3
   (S)-dihydroorotate + H2O ⇌ N-Carbamoyl-L-aspartate + H+  (cytosol)
   Genes: 575586.4.1300_6.peg or 575586.4.379_6.peg

4. CTP Synthase (Glutamine), EC 6.3.4.2
   ATP + L-glutamine + H2O + UTP → ADP + CTP + L-glutamate + 2 H+ + phosphate  (cytosol)
   Genes: 575586.4.2055_19.peg

5. dihydoorotic acid dehydrogenase (quinone8), EC 1.3.5.2
   (S)-dihydroorotate + Ubiquinone-8 → Orotate + Ubiquinol-8  (cytosol)
   Genes: 575586.4.1337_7.peg

6. Orotidine-5-phosphate pyrophosphate phosphoribosyltransferase, EC 2.4.2.10
   Orotate + 5-Phospho-alpha-D-ribose 1-diphosphate → Orotidine 5-phosphate + Diphosphate  (cytosol)
   Genes: 575586.4.2551_13.peg

7. Orotidine-5-Phosphate Decarboxylase, EC 4.1.1.23
   H+ + Orotidine 5-phosphate → CO2 + UMP  (cytosol)
   Genes: 575586.4.2197_14.peg

8. dihydroorotic acid (menaquinone-8), EC 1.3.5.2
   (S)-dihydroorotate + Menaquinone 8 → Menaquinol 8 + Orotate  (cytosol)
   Genes: 575586.4.1337_7.peg

9. thymidine kinase GTPThymidine, EC 2.7.1.21
   GTP + Thymidine → dTMP + GDP + H+  (cytosol)

10. yUMP synthetase, EC 4.2.1.70
   alpha-D-Ribose 5-phosphate + uracil ⇌ H2O + Pseudouridine 5-phosphate  (cytosol)
   Genes: (g.2448.peg.1311 and (g.2448.peg.1176 or g.2448.peg.1812)) or (unknown gene and g.2448.peg.1060 and g.2448.peg.738 and g.2448.peg.523 and g.2448.peg.913 and (g.2448.peg.1510 or g.2448.peg.35))

Subsystem: Pyrimidine synthesis